Pyrimidine metabolism in Listeria monocytogenes serotype 4b str. 81-0592
Subsystem of 1196160.3 (emmamglass/PATHGENN), a genome-scale metabolic model of Listeria monocytogenes serotype 4b str. 81-0592. It holds 64 reactions and 55 genes.
The model file names no subsystems; reactions are grouped by the subsystem or pathway that their identifiers have in BiGG, VMH, KEGG or MetaCyc, so a group may be only a fragment of its pathway.
Gene identifiers with a prefix, such as lmf:LMOf2365_0148, appear to be sequence matches in KEGG and can belong to other species.

1. Cytidine-5'-Monophosphate Phosphohydrolase (rxn32982_c), EC 3.1.3.5, 3.1.3.91
   CMP + H2O => Cytidine + Phosphate  (cytosol)
   Genes: lmf:LMOf2365_0148 or pdh:B9T62_01610 or bck:BCO26_2186

2. Cytidine Deaminase (rxn33463_c), EC 3.5.4.5
   H2O + H+ + Cytidine <=> NH3 + Uridine  (cytosol)
   Genes: sagp:V193_04415 or lmo:lmo1463

3. ITP:uridine 5'-phosphotransferase (rxn00715_c), EC 2.7.1.48
   ITP + Uridine <=> H+ + IDP + UMP  (cytosol)
   Genes: lmf:LMOf2365_1516

4. ITP:cytidine 5'-phosphotransferase (rxn00707_c), EC 2.7.1.48
   ITP + Cytidine <=> CMP + H+ + IDP  (cytosol)
   Genes: lmf:LMOf2365_1516

5. Rxnqt-4150 (rxn31059_c), EC 3.1.3.5
   UMP + H2O => Uridine + Phosphate  (cytosol)
   Genes: lmf:LMOf2365_0148 or pdh:B9T62_01610 or bck:BCO26_2186

6. dUTP:uridine 5'-phosphotransferase (rxn01679_c), EC 2.7.1.48
   Uridine + dUTP <=> H+ + UMP + dUDP  (cytosol)
   Genes: lmf:LMOf2365_1516

7. Ump Kinase (rxn32095_c), EC 2.7.4.14, 2.7.4.22, 2.7.4.4
   ATP + H+ + UMP <=> UDP + ADP  (cytosol)
   Genes: lmo:lmo1313 or lmf:LMOf2365_1968

8. dGTP:uridine 5'-phosphotransferase (rxn01370_c), EC 2.7.1.48
   dGTP + Uridine <=> H+ + UMP + dGDP  (cytosol)
   Genes: lmf:LMOf2365_1516

9. GTP:uridine 5'-phosphotransferase (rxn38833_c), EC 2.7.1.48
   GTP + Uridine <=> GDP + H+ + UMP  (cytosol)
   Genes: lmf:LMOf2365_1516

10. UTP:uridine 5'-phosphotransferase (rxn00712_c), EC 2.7.1.48
   UTP + Uridine <=> UDP + H+ + UMP  (cytosol)
   Genes: lmf:LMOf2365_1516

11. dCTP:uridine 5'-phosphotransferase (rxn01674_c), EC 2.7.1.48
   Uridine + dCTP <=> H+ + UMP + dCDP  (cytosol)
   Genes: lmf:LMOf2365_1516

12. dTTP:uridine 5'-phosphotransferase (rxn01516_c), EC 2.7.1.48
   Uridine + TTP <=> H+ + UMP + dTDP  (cytosol)
   Genes: lmf:LMOf2365_1516

13. ATP:uridine 5'-phosphotransferase (rxn38831_c), EC 2.7.1.48
   ATP + Uridine <=> ADP + H+ + UMP  (cytosol)
   Genes: lmf:LMOf2365_1516

14. dATP:uridine 5'-phosphotransferase (rxn01129_c), EC 2.7.1.48
   dATP + Uridine <=> H+ + UMP + dADP  (cytosol)
   Genes: lmf:LMOf2365_1516

15. dATP:cytidine 5'-phosphotransferase (rxn01128_c), EC 2.7.1.48
   dATP + Cytidine <=> CMP + H+ + dADP  (cytosol)
   Genes: lmf:LMOf2365_1516

16. Thymidylate Kinase (rxn33672_c), EC 2.7.4.12, 2.7.4.13, 2.7.4.9
   ATP + H+ + dTMP <=> dTDP + ADP  (cytosol)
   Genes: lmt:LMRG_02240

17. dTTP:cytidine 5'-phosphotransferase (rxn01515_c), EC 2.7.1.48
   TTP + Cytidine <=> CMP + H+ + dTDP  (cytosol)
   Genes: lmf:LMOf2365_1516

18. Dtdp Phosphotransferase (rxn32898_c), EC 2.7.4.6
   ATP + dTDP <=> ADP + TTP  (cytosol)
   Genes: lmf:LMOf2365_1958

19. dCDP nucleotidohydrolase (rxn01221_c), EC 3.6.1.12, 3.6.1.6
   dCDP + H2O => Phosphate + 2 H+ + dCMP  (cytosol)
   Genes: tgr:Tgr7_0591

20. 5'-Nucleotidase (Dcmp) (rxn29952_c), EC 3.1.3.-, 3.1.3.5
   dCMP + H2O => Deoxycytidine + Phosphate  (cytosol)
   Genes: lmf:LMOf2365_0148 or pdh:B9T62_01610 or bck:BCO26_2186 or pam:PANA_2639

21. Deoxycytidine aminohydrolase (rxn01800_c), EC 3.5.4.14, 3.5.4.5
   H2O + H+ + Deoxycytidine <=> NH3 + Deoxyuridine  (cytosol)
   Genes: sagp:V193_04415 or lmo:lmo1463

22. deoxyuridine:orthophosphate 2-deoxy-D-ribosyltransferase (rxn01799_c), EC 2.4.2.1, 2.4.2.23, 2.4.2.3
   Phosphate + Deoxyuridine <=> Uracil + deoxyribose-1-phosphate  (cytosol)
   Genes: lmf:LMOf2365_1983 or lmo:lmo1856 or lmf:LMOf2365_2016

23. UMP diphosphorylase (rxn29942_c), EC 2.4.2.9
   Uracil + PRPP => PPi + H+ + UMP  (cytosol)
   Genes: lmo:lmo2538 or lmf:LMOf2365_1868

24. Uridine:Phosphate Alpha-D-Ribosyltransferase (rxn01366_c), EC 2.4.2.2, 2.4.2.3
   Phosphate + Uridine <=> Uracil + Ribose 1-phosphate  (cytosol)
   Genes: lmf:LMOf2365_2016

25. 5-ribosyluracil 5-phosphate synthetase (rxn30752_c), EC 3.2.-.-, 4.2.1.70
   Uracil + ribose-5-phosphate <=> H2O + Pseudouridine 5'-phosphate  (cytosol)
   Genes: lmt:LMRG_01503

26. ATP:pseudouridine 5'-phosphotransferase (rxn02375_c), EC 2.7.1.83
   Pseudouridine + ATP <=> Pseudouridine 5'-phosphate + ADP + H+  (cytosol)
   Genes: lmf:LMOf2365_2311

27. Cytidine:orthophosphate alpha-D-ribosyltransferase (rxn01648_c), EC 2.4.2.2
   Cytosine + Ribose 1-phosphate => Phosphate + Cytidine  (cytosol)
   Genes: lmf:LMOf2365_2016

28. dCTP:cytidine 5'-phosphotransferase (rxn01705_c), EC 2.7.1.48
   dCTP + Cytidine <=> CMP + H+ + dCDP  (cytosol)
   Genes: lmf:LMOf2365_1516

29. 2'-Deoxycytidine diphosphate:oxidized-thioredoxin 2'-oxidoreductase (rxn30430_c), EC 1.17.4.1
   CDP + trdrd <=> H2O + dCDP + trdox  (cytosol)
   Genes: naa:Nps_03390 or lmf:LMOf2365_2186 or lmo:lmo2155

30. Cytidylate Kinase (rxn28376_c), EC 2.7.4.14, 2.7.4.25
   ATP + H+ + dCMP <=> ADP + dCDP  (cytosol)
   Genes: lmf:LMOf2365_1968

31. Dcdp Phosphotransferase (rxn32308_c), EC 2.7.4.6
   ATP + dCDP <=> ADP + dCTP  (cytosol)
   Genes: lmf:LMOf2365_1958

32. dCTP nucleotidohydrolase (rxn01222_c), EC 3.6.1.12, 3.6.1.65, 3.6.1.9
   dCTP + H2O => PPi + 2 H+ + dCMP  (cytosol)
   Genes: tgr:Tgr7_0591

33. Dcmp Aminohydrolase (rxn31917_c), EC 3.5.4.12
   H2O + H+ + dCMP <=> NH3 + dUMP  (cytosol)
   Genes: lmf:LMOf2365_1502

34. 5'-Nucleotidase (Dump) (rxn29956_c), EC 3.1.3.5
   H2O + dUMP => Deoxyuridine + Phosphate  (cytosol)
   Genes: lmf:LMOf2365_0148 or pdh:B9T62_01610 or bck:BCO26_2186 or pam:PANA_2639

35. ATP:deoxyuridine 5'-phosphotransferase (rxn01518_c), EC 2.7.1.21
   ATP + Deoxyuridine <=> ADP + H+ + dUMP  (cytosol)
   Genes: lmf:LMOf2365_2517

36. ATP:dUMP phosphotransferase (rxn30447_c), EC 2.7.4.4, 2.7.4.9
   ATP + H+ + dUMP <=> dUDP + ADP  (cytosol)
   Genes: lmt:LMRG_02240

37. 2'-Deoxyuridine 5'-diphosphate:oxidized-thioredoxin (rxn30431_c), EC 1.17.4.1
   UDP + trdrd <=> H2O + dUDP + trdox  (cytosol)
   Genes: naa:Nps_03390 or lmf:LMOf2365_2186 or lmo:lmo2155

38. dUTP:cytidine 5'-phosphotransferase (rxn01706_c), EC 2.7.1.48
   dUTP + Cytidine <=> CMP + H+ + dUDP  (cytosol)
   Genes: lmf:LMOf2365_1516

39. Dudp Phosphotransferase (rxn33340_c), EC 2.7.4.6
   ATP + dUDP <=> ADP + dUTP  (cytosol)
   Genes: lmf:LMOf2365_1958

40. Dutp Pyrophosphatase (rxn32257_c), EC 3.6.1.19, 3.6.1.23
   H2O + dUTP => dUMP + PPi + 2 H+  (cytosol)
   Genes: lmoz:LM1816_17575 or lmf:LMOf2365_1248 or ntr:B0W44_04475 or gct:GC56T3_0826

41. 5,10-Methylenetetrahydrofolate:dUMP C-methyltransferase (rxn32556_c), EC 2.1.1.45
   5-10-Methylenetetrahydrofolate + dUMP => dTMP + Dihydrofolate  (cytosol)
   Genes: lmf:LMOf2365_1904

42. 5'-nucleotidase (dTMP) (rxn29955_c), EC 3.1.3.35, 3.1.3.5
   dTMP + H2O => Thymidine + Phosphate  (cytosol)
   Genes: lmf:LMOf2365_0148 or pdh:B9T62_01610 or bck:BCO26_2186 or pam:PANA_2639

43. ATP:thymidine 5'-phosphotransferase (rxn01143_c), EC 2.7.1.21
   Thymidine + ATP <=> dTMP + ADP + H+  (cytosol)
   Genes: lmf:LMOf2365_2517

44. Thymidine:Phosphate Deoxy-Alpha-D-Ribosyltransferase (rxn01146_c), EC 2.4.2.2, 2.4.2.4
   Phosphate + Thymidine <=> deoxyribose-1-phosphate + Thymine  (cytosol)
   Genes: lmf:LMOf2365_2016

45. 5-Methylcytosine aminohydrolase (rxn01025_c), EC 3.5.4.1
   5-Methylcytosine + H2O + H+ <=> Thymine + NH3  (cytosol)
   Genes: sfa:Sfla_2548

46. Thioredoxin Reductase (Nadph) (rxn32758_c), EC 1.6.4.5, 1.8.1.9
   trdox + NADPH + H+ <=> trdrd + NADP  (cytosol)
   Genes: mvq:MYVA_2637 or chg:AXF12_10775 or lmo:lmo2478 or hcv:FTV88_2844 or rop:ROP_71870 or mgi:Mflv_0987 or elm:ELI_0642 or cte:CT1512 or git:C6V83_10585 or nom:AAT17_03620

47. UTP:cytidine 5'-phosphotransferase (rxn00368_c), EC 2.7.1.48
   UTP + Cytidine <=> UDP + CMP + H+  (cytosol)
   Genes: lmf:LMOf2365_1516

48. dGTP:cytidine 5'-phosphotransferase (rxn01510_c), EC 2.7.1.48
   dGTP + Cytidine <=> CMP + H+ + dGDP  (cytosol)
   Genes: lmf:LMOf2365_1516

49. ATP:cytidine 5'-phosphotransferase (rxn00365_c), EC 2.7.1.-, 2.7.1.213, 2.7.1.48
   ATP + Cytidine <=> ADP + CMP + H+  (cytosol)
   Genes: lmf:LMOf2365_1516

50. GTP:cytidine 5'-phosphotransferase (rxn00369_c), EC 2.7.1.-, 2.7.1.48
   GTP + Cytidine <=> GDP + CMP + H+  (cytosol)
   Genes: lmf:LMOf2365_1516

51. ODCase (rxn38244_c), EC 4.1.1.23
   Orotidylic acid + H+ => CO2 + UMP  (cytosol)
   Genes: lmf:LMOf2365_1860

52. Cytosine aminohydrolase (rxn00717_c), EC 3.5.4.1
   Cytosine + H2O + H+ => Uracil + NH3  (cytosol)
   Genes: sfa:Sfla_2548

53. CARBPSYN-RXN (rxn38060_c), EC 6.3.5.5
   H2O + 2 ATP + L-Glutamine + H2CO3 => 2 ADP + Phosphate + L-Glutamate + 2 H+ + Carbamoylphosphate  (cytosol)
   Genes: haxi:HAALTHF_04080n or lmf:LMOf2365_1863 or lmf:LMOf2365_1864

54. ASPCARBTRANS-RXN (rxn35448_c), EC 2.1.3.2
   L-Aspartate + Carbamoylphosphate => N-Carbamoyl-L-aspartate + Phosphate + H+  (cytosol)
   Genes: lmf:LMOf2365_1866 or smag:AN936_04810

55. Dihydroorotase (rxn35449_c), EC 3.5.2.3
   H+ + N-Carbamoyl-L-aspartate <=> H2O + S-Dihydroorotate  (cytosol)
   Genes: lmf:LMOf2365_1865

56. (S)-Dihydroorotate:Nad+ Oxidoreductase (rxn01361_c), EC 1.3.1.14, 1.3.3.2
   S-Dihydroorotate + NAD <=> Orotate + NADH + H+  (cytosol)
   Genes: trl:A3L10_06880 or lmf:LMOf2365_1861 or tsu:Tresu_2513

57. OPRT (rxn38243_c), EC 2.4.2.10
   PPi + H+ + Orotidylic acid <=> PRPP + Orotate  (cytosol)
   Genes: lmf:LMOf2365_1859

58. 3-Hydroxypropionate:Nadp+ Oxidoreductase (rxn16149_c), EC 1.1.1.-, 1.1.1.298
   Hydracrylic acid + NADP <=> 3-Oxopropanoate + NADPH + H+  (cytosol)
   Genes: kpd:CW740_11320 or lok:Loa_02425

59. Cytidylate Kinase (rxn27766_c), EC 2.7.4.14, 2.7.4.25
   ATP + CMP + H+ <=> ADP + CDP  (cytosol)
   Genes: lmf:LMOf2365_1968

60. ATP:CDP phosphotransferase (rxn32981_c), EC 2.7.4.6
   ATP + CDP <=> ADP + CTP  (cytosol)
   Genes: lmf:LMOf2365_1958

61. ATP:UDP phosphotransferase (rxn33550_c), EC 2.7.4.6
   ATP + UDP <=> ADP + UTP  (cytosol)
   Genes: lmf:LMOf2365_1958

62. CTP synthase (rxn33242_c), EC 6.3.4.2
   H2O + ATP + L-Glutamine + UTP => ADP + Phosphate + L-Glutamate + CTP + 2 H+  (cytosol)
   Genes: lmf:LMOf2365_2531 or hhm:BN341_18130

63. Utp:Ammonia Ligase (Adp-Forming) (rxn32058_c), EC 6.3.4.2
   ATP + NH3 + UTP => ADP + Phosphate + CTP + 2 H+  (cytosol)
   Genes: lmf:LMOf2365_2531 or hhm:BN341_18130

64. Atp:2'-Deoxy-5-Hydroxymethylcytidine-5'-Diphosphate Phosphotransferase (rxn00107_c), EC 2.7.4.6
   2'-Deoxy-5-hydroxymethylcytidine-5'-diphosphate + ATP <=> 2'-Deoxy-5-hydroxymethylcytidine-5'-triphosphate + ADP  (cytosol)
   Genes: lmf:LMOf2365_1958

Genes: lmoz:LM1816_17575, lmf:LMOf2365_1248, ntr:B0W44_04475, gct:GC56T3_0826, lmf:LMOf2365_0148, pdh:B9T62_01610, bck:BCO26_2186, pam:PANA_2639, lmf:LMOf2365_1502, mvq:MYVA_2637, chg:AXF12_10775, lmo:lmo2478, hcv:FTV88_2844, rop:ROP_71870, mgi:Mflv_0987, elm:ELI_0642, cte:CT1512, git:C6V83_10585, nom:AAT17_03620, lmo:lmo1313, lmf:LMOf2365_1968, lmf:LMOf2365_1866, smag:AN936_04810, lmf:LMOf2365_1860, tgr:Tgr7_0591, sfa:Sfla_2548, haxi:HAALTHF_04080n, lmf:LMOf2365_1863, lmf:LMOf2365_1864, trl:A3L10_06880, lmf:LMOf2365_1861, tsu:Tresu_2513, lmf:LMOf2365_1983, lmo:lmo1856, lmf:LMOf2365_2016, lmt:LMRG_02240, sagp:V193_04415, lmo:lmo1463, lmf:LMOf2365_2517, lmf:LMOf2365_2311, kpd:CW740_11320, lok:Loa_02425, lmf:LMOf2365_2531, hhm:BN341_18130, lmo:lmo2538, lmf:LMOf2365_1868, lmf:LMOf2365_1904, naa:Nps_03390, lmf:LMOf2365_2186, lmo:lmo2155, lmf:LMOf2365_1859, lmf:LMOf2365_1516, lmf:LMOf2365_1958, lmt:LMRG_01503, lmf:LMOf2365_1865